One subsystem of 2702.101 (emmamglass/bacterialvaginosis_interactions), a genome-scale metabolic model of Gardnerella vaginalis: 33 reactions and 5 genes.
The model file names no subsystems; reactions are grouped by the subsystem or pathway that their identifiers have in BiGG, VMH, KEGG or MetaCyc, so a group may be only a fragment of its pathway.
The model names genes by KEGG entries, such as gva:HMPREF0424_1199. These are probably homologs, not this organism's own genes.

reaction | equation | compartment | EC | gene rule | PMID
ACCOACr | ATP + Acetyl-CoA + H2CO3 => Malonyl-CoA + ADP + Phosphate + H+ | cytosol | 6.4.1.2 | gva:HMPREF0424_1199 | -
FabD | H+ + Malonyl-CoA + ACP <=> CoA + Malonyl-acyl-carrierprotein- | cytosol | 2.3.1.39, 2.3.1.85, 2.3.1.86 | gva:HMPREF0424_1197 | -
3-oxoacyl-[acyl-carrier-protein] synthase | Myristoyl-ACP + Malonyl-acyl-carrierprotein- <=> 3-oxohexadecanoyl-acp + CO2 + ACP | cytosol | 2.3.1.179, 2.3.1.180, 2.3.1.41 | gva:HMPREF0424_1197 | -
(3R)-3-Hydroxypalmitoyl-[acyl-carrier-protein]:NADP+ oxidoreductase | R-3-hydroxypalmitoyl-acyl-carrierprotein- + NADP + 2 H+ <=> NADPH + 3-oxohexadecanoyl-acp | cytosol | 1.1.1.100, 2.3.1.85, 2.3.1.86 | gva:HMPREF0424_1197 | -
Acetoacetyl-[Acyl-Carrier Protein] Synthase | Acetyl-ACP + Malonyl-acyl-carrierprotein- <=> Acetoacetyl-ACP + CO2 + ACP | cytosol | 2.3.1.179, 2.3.1.180, 2.3.1.41 | gva:HMPREF0424_1197 | -
(3R)-3-Hydroxybutanoyl-[acyl-carrier protein]:NADP+ oxidoreductase | (R)-3-Hydroxybutanoyl-[acyl-carrier protein] + NADP <=> NADPH + Acetoacetyl-ACP | cytosol | 1.1.1.100, 2.3.1.85, 2.3.1.86 | gva:HMPREF0424_1197 | -
3-Oxoacyl-[Acyl-Carrier-Protein] Synthase Homolog | hexadecanoyl-acp + H+ + Malonyl-acyl-carrierprotein- <=> 3-Oxostearoyl-[acp] + CO2 + ACP | cytosol | 2.3.1.-, 2.3.1.179, 2.3.1.41 | gva:HMPREF0424_1197 | -
Beta-Ketoacyl-Acp Synthetase | Dodecanoyl-ACP + Malonyl-acyl-carrierprotein- <=> CO2 + 3-oxotetradecanoyl-acp + ACP | cytosol | 2.3.1.179, 2.3.1.180, 2.3.1.41 | gva:HMPREF0424_1197 | -
3-Oxo-Meristoyl-[Acyl-Carrier Protein] Reductase | HMA + NADP <=> 3-oxotetradecanoyl-acp + NADPH | cytosol | 1.1.1.100, 2.3.1.85, 2.3.1.86 | gva:HMPREF0424_1197 | -
3-oxo-dodecanoyl-[acyl-carrier protein] synthase | Decanoyl-ACP + Malonyl-acyl-carrierprotein- <=> CO2 + 3-oxododecanoyl-acp + ACP | cytosol | 2.3.1.179, 2.3.1.180, 2.3.1.41 | gva:HMPREF0424_1197 | -
3-Oxo-Dodecanoyl-[Acyl-Carrier Protein] Reductase | D-3-Hydroxydodecanoyl-[acp] + NADP <=> 3-oxododecanoyl-acp + NADPH | cytosol | 1.1.1.100, 2.3.1.85, 2.3.1.86 | gva:HMPREF0424_1197 | -
3-oxo-decanoyl-[acyl-carrier protein] synthase | Octanoyl-ACP + Malonyl-acyl-carrierprotein- <=> 3-oxodecanoyl-acp + CO2 + ACP | cytosol | 2.3.1.179, 2.3.1.180, 2.3.1.41 | gva:HMPREF0424_1197 | -
(3R)-3-Hydroxydecanoyl-[acyl-carrier-protein]:NADP+ oxidoreductase | (R)-3-Hydroxydecanoyl-[acyl-carrier protein] + NADP <=> NADPH + H+ + 3-oxodecanoyl-acp | cytosol | 1.1.1.100, 2.3.1.85, 2.3.1.86 | gva:HMPREF0424_1197 | -
3-oxoacyl-[acyl-carrier-protein] synthase III, beta-ketoacyl-ACP synthase III / 3-ketoacyl-acyl carrier protein synthase III (KAS III) | Acetyl-CoA + ACP <=> CoA + Acetyl-ACP | cytosol | 2.3.1.179, 2.3.1.180, 2.3.1.38 | gva:HMPREF0424_1197 | -
3-oxo-hexanoyl-[acyl-carrier protein] synthase | Butyryl-ACP + Malonyl-acyl-carrierprotein- <=> 3-Oxohexanoyl-[acp] + CO2 + ACP | cytosol | 2.3.1.179, 2.3.1.180, 2.3.1.41 | gva:HMPREF0424_1197 | -
3-Hydroxyhexanoyl-[Acyl-Carrier Protein] Reductase | NADP + D-3-Hydroxyhexanoyl-[acp] <=> NADPH + 3-Oxohexanoyl-[acp] | cytosol | 1.1.1.100, 2.3.1.85, 2.3.1.86 | gva:HMPREF0424_1197 | -
3-oxo-octanoyl-[acyl-carrier protein] synthase | H+ + Hexanoyl-ACP + Malonyl-acyl-carrierprotein- <=> CO2 + 3-oxooctanoyl-acp + ACP | cytosol | 2.3.1.179, 2.3.1.180, 2.3.1.41 | gva:HMPREF0424_1197 | -
(3R)-3-Hydroxyoctanoyl-[acyl-carrier-protein]:NADP+ oxidoreductase | (R)-3-Hydroxyoctanoyl-[acyl-carrier protein] + NADP <=> 3-oxooctanoyl-acp + NADPH + H+ | cytosol | 1.1.1.100, 2.3.1.85, 2.3.1.86 | gva:HMPREF0424_1197 | -
Acyl-Coenzyme A Ligase | Palmitate + ATP + CoA => Palmitoyl-CoA + PPi + AMP + H+ | cytosol | 6.2.1.3 | gva:HMPREF0424_0812 or gvg:HMPREF0421_20952 or gva:HMPREF0424_0949 | -
Trans Dodec-2-Enoyl-[Acp] Reductase | Dodecanoyl-ACP + NAD <=> (2E)-Dodecenoyl-[acp] + NADH + 2 H+ | cytosol | 1.3.1.9, 2.3.1.86 | gva:HMPREF0424_1197 | -
Fatty-Acid Synthase | D-3-Hydroxydodecanoyl-[acp] <=> H2O + (2E)-Dodecenoyl-[acp] | cytosol | 2.3.1.85, 2.3.1.86, 4.2.1.58 | gva:HMPREF0424_1197 | -
2enoyl-acp reductase (c10:0) | Decanoyl-ACP + NAD <=> (2E)-Decenoyl-[acp] + NADH + 2 H+ | cytosol | 1.3.1.9, 2.3.1.86 | gva:HMPREF0424_1197 | -
Fatty-Acid Synthase | (R)-3-Hydroxydecanoyl-[acyl-carrier protein] <=> H2O + H+ + (2E)-Decenoyl-[acp] | cytosol | 2.3.1.85, 2.3.1.86, 4.2.1.58 | gva:HMPREF0424_1197 | -
Fatty-Acid Synthase | (R)-3-Hydroxyoctanoyl-[acyl-carrier protein] <=> (2E)-Octenoyl-[acp] + H2O | cytosol | 2.3.1.85, 2.3.1.86, 4.2.1.58 | gva:HMPREF0424_1197 | -
Trans Oct-2-Enoyl-[Acp] Reductase | Octanoyl-ACP + NAD <=> NADH + H+ + (2E)-Octenoyl-[acp] | cytosol | 1.3.1.9, 2.3.1.86 | gva:HMPREF0424_1197 | -
Fatty-Acid Synthase | HMA <=> (2E)-Tetradecenoyl-[acp] + H2O | cytosol | 2.3.1.85, 2.3.1.86, 4.2.1.59 | gva:HMPREF0424_1197 | -
C-acyltransferase(decarboxylating, oxoacyl- and enoyl-reducing) | NAD + Myristoyl-ACP <=> NADH + 2 H+ + (2E)-Tetradecenoyl-[acp] | cytosol | 1.3.1.9, 2.3.1.86 | gva:HMPREF0424_1197 | -
2enoyl-acp reductase (c16:0) | NAD + hexadecanoyl-acp <=> (2E)-Hexadecenoyl-[acp] + NADH + H+ | cytosol | 1.3.1.9, 2.3.1.86 | gva:HMPREF0424_1197 | -
Fatty-Acid Synthase | 2 H+ + R-3-hydroxypalmitoyl-acyl-carrierprotein- <=> H2O + (2E)-Hexadecenoyl-[acp] | cytosol | 2.3.1.85, 2.3.1.86, 4.2.1.61 | gva:HMPREF0424_1197 | -
Trans Hex-2-Enoyl-[Acp]-Reductase | Hexanoyl-ACP + NAD <=> (2E)-Hexenoyl-[acp] + NADH + H+ | cytosol | 1.3.1.9, 2.3.1.86 | gva:HMPREF0424_1197 | -
Fatty-Acid Synthase | D-3-Hydroxyhexanoyl-[acp] <=> H2O + (2E)-Hexenoyl-[acp] | cytosol | 2.3.1.85, 2.3.1.86, 4.2.1.58 | gva:HMPREF0424_1197 | -
2enoyl-acp reductase (c4:0) | Butyryl-ACP + NAD <=> But-2-enoyl-[acyl-carrier protein] + NADH + 2 H+ | cytosol | 1.3.1.9, 2.3.1.86 | gva:HMPREF0424_1197 | -
Crotonoyl-[Acyl-Carrier-Protein] Hydratase | (R)-3-Hydroxybutanoyl-[acyl-carrier protein] <=> H2O + But-2-enoyl-[acyl-carrier protein] | cytosol | 4.2.1.58 | gva:HMPREF0424_1197 | -

Subsystem: Fatty acid biosynthesis